Pathway: ABC transporters - Plasmodium falciparum HB3
KEGG pathway pfh02010
Organism: Plasmodium falciparum HB3 (Eukaryotes > Protists > Alveolates > Apicomplexans)
Projected from a reference pathway through KEGG orthologs, so not all of it need apply to this organism.
Class: Environmental Information Processing > Membrane transport

The ATP-binding cassette (ABC) transporters form one of the largest known protein families, and are widespread in bacteria, archaea, and eukaryotes. They couple ATP hydrolysis to active transport of a wide variety of substrates such as ions, sugars, lipids, sterols, peptides, proteins, and drugs. The structure of a prokaryotic ABC transporter usually consists of three components; typically two integral membrane proteins each having six transmembrane segments, two peripheral proteins that bind and hydrolyze ATP, and a periplasmic (or lipoprotein) substrate-binding protein. Many of the genes for the three components form operons as in fact observed in many bacterial and archaeal genomes. On the other hand, in a typical eukaryotic ABC transporter, the membrane spanning protein and the ATP-binding protein are fused, forming a multi-domain protein with the membrane-spanning domain (MSD) and the nucleotide-binding domain (NBD).

Genes:
PFHG_02874: conserved hypothetical protein [K05657]
PFHG_02962: multidrug resistance protein [K05658; EC 7.6.2.2]
